Kluyvera_ascorbata_ATCC_33433 (opencobra/cobratoolbox): Nucleotide sugar metabolism
Organism: Kluyvera ascorbata ATCC 33433
3 reactions and 2 genes.

reaction | equation | compartment | EC | gene rule | PMID
glucose-1-phosphate thymidylyltransferase | proton + D-Glucose 1-phosphate + dTTP => Diphosphate + dTDP-glucose(2-) | cytosol | 2.7.7.24 | g.241367.CDS.3970 | -
dTDPglucose 4,6-dehydratase | dTDP-glucose(2-) => Water + dTDP-4-dehydro-6-deoxy-alpha-D-glucose(2-) | cytosol | 4.2.1.46 | g.241367.CDS.3370 | -
dTDP-4-dehydrorhamnose 3,5-epimerase | dTDP-4-dehydro-6-deoxy-alpha-D-glucose(2-) => dTDP-4-dehydro-6-deoxy-L-mannose(2-) | cytosol | 5.1.3.13 | unknown gene | -